Citric Acid Cycle in Kosakonia sacchari SP1
Subsystem of EMBL GEMs Kosakonia sacchari SP1, a genome-scale metabolic model of Kosakonia sacchari SP1. It holds 15 reactions and 25 genes.
The model file names no subsystems; reactions are grouped by the subsystem or pathway that their identifiers have in BiGG, VMH, KEGG or MetaCyc, so a group may be only a fragment of its pathway.

- 2-Demethylmenaquinol 8 + Fumarate → 2-Demethylmenaquinone 8 + Succinate in the cytosol. Fumarate reductase (EC 1.3.99.1), encoded by frdA [WP_017459184_1] and C813_RS43760 [WP_017459185_1] and frdC [WP_017459186_1] and frdD [WP_017459187_1].
- ATP + Coenzyme A + Succinate ⇌ ADP + Phosphate + Succinyl-CoA in the cytosol. Succinyl-CoA synthetase (ADP-forming) (EC 6.2.1.5), encoded by sucC [WP_017455943_1] and sucD [WP_017455944_1].
- Fumarate + H2O ⇌ L-Malate in the cytosol. Fumarase (EC 4.2.1.2), encoded by fumA [WP_017456630_1] or fumC [WP_017456631_1] or fumA [WP_017457049_1].
- L-Malate + Nicotinamide adenine dinucleotide ⇌ H+ + Nicotinamide adenine dinucleotide - reduced + Oxaloacetate in the cytosol. Malate dehydrogenase (EC 1.1.1.37), encoded by mdh [WP_017457304_1].
- Acetyl-CoA + H2O + Oxaloacetate → Citrate + Coenzyme A + H+ in the cytosol. Citrate synthase (EC 2.3.3.3), encoded by C813_RS39100 [WP_017455936_1].
- Citrate ⇌ Isocitrate in the cytosol. Aconitase (EC 4.2.1.3), encoded by acnA [WP_017457192_1] or acnB [WP_017457956_1].
- Cis-Aconitate + H2O ⇌ Isocitrate in the cytosol. Aconitase (half-reaction B, Isocitrate hydro-lyase) (EC 4.2.1.3), encoded by acnA [WP_017457192_1] or acnB [WP_017457956_1].
- Isocitrate + Nicotinamide adenine dinucleotide phosphate ⇌ 2-Oxoglutarate + CO2 + Nicotinamide adenine dinucleotide phosphate - reduced in the cytosol. Isocitrate dehydrogenase (NADP) (EC 1.1.1.42), encoded by icd [WP_017456468_1].
- 2-Oxoglutarate + Coenzyme A + Nicotinamide adenine dinucleotide → CO2 + Nicotinamide adenine dinucleotide - reduced + Succinyl-CoA in the cytosol. 2-Oxogluterate dehydrogenase (EC 2.3.1.61), encoded by sucA [WP_017455941_1] and odhB [WP_017455942_1] and lpdA [WP_025263731_1].
- Citrate ⇌ Cis-Aconitate + H2O in the cytosol. Aconitase (half-reaction A, Citrate hydro-lyase) (EC 4.2.1.3), encoded by acnA [WP_017457192_1] or acnB [WP_017457956_1].
- Citrate → Acetate + Oxaloacetate in the cytosol. Citrate lyase (EC 4.1.3.6), encoded by citD [WP_017457558_1] and citE [WP_017457559_1] and citF [WP_017457560_1] and citX [WP_017457561_1].
- L-Malate + Ubiquinone-8 → Oxaloacetate + Ubiquinol-8 in the cytosol. Malate dehydrogenase (ubiquinone 8 as acceptor), encoded by mqo [WP_017458553_1] or mqo [WP_040016477_1].
- L-Malate + Menaquinone 8 → Menaquinol 8 + Oxaloacetate in the cytosol. Malate dehydrogenase (menaquinone 8 as acceptor), encoded by mqo [WP_017458553_1].
- Fumarate + Menaquinol 8 → Menaquinone 8 + Succinate in the cytosol. Fumarate reductase, encoded by frdA [WP_017459184_1] and C813_RS43760 [WP_017459185_1] and frdC [WP_017459186_1] and frdD [WP_017459187_1].
- Flavin adenine dinucleotide reduced + Fumarate → Flavin adenine dinucleotide oxidized + Succinate in the cytosol. Succinate dehydrogenase (EC 1.3.5.1), encoded by sdhD [WP_017455938_1] and sdhA [WP_017455939_1] and C813_RS39080 [WP_017455940_1] and WP_086872135.1.